AGORA2 Bacillus cereus VDM053: Methionine and cysteine metabolism
Organism: Bacillus cereus VDM053
40 reactions and 83 genes.

1. 2-Hydroxy-3-keto-5-methylthiopentenyl-1-phosphate isomerase (HKMPPI), EC 5.3.2.5
   2-Hydroxy-3-keto-5-methylthiopentenyl-1-phosphate → 2,3-diketo-5-methylthio-1-phosphopentane  (cytosol)
   Genes: IKQ_RS21475 or WP_000014174.1

2. Acireductone Synthase (Homo Sapiens) (DKMPPD3)
   2,3-diketo-5-methylthio-1-phosphopentane + H2O → 1,2-Dihydroxy-5-(Methylthio)Pent-1-En-3-One + H+ + phosphate  (cytosol)
   Genes: WP_000027449.1 or IKQ_RS21480

3. Acireductone Dixoygenase 1 (Homo Sapiens) (DKMPPD2)
   1,2-Dihydroxy-5-(Methylthio)Pent-1-En-3-One + O2 → 2-keto-4-methylthiobutyrate + Formate + H+  (cytosol)
   Genes: IKQ_RS21490

4. 2-keto-4-methylthiobutyrate transamination (UNK3), EC 2.6.1.5, 2.6.1.57
   2-keto-4-methylthiobutyrate + L-glutamate → 2-Oxoglutarate + L-methionine  (cytosol)
   Genes: IKQ_RS21470

5. Methionine Adenosyltransferase (METAT), EC 2.5.1.6
   ATP + H2O + L-methionine → S-Adenosyl-L-methionine + phosphate + Diphosphate  (cytosol)
   Genes: IKQ_RS25055

6. Methyltransferase (5MTHCYST), EC 2.1.1.-
   5 Methyltetrahydropteroyltri L glutamate + S-Adenosyl-L-homocysteine + H+ ⇌ S-Adenosyl-L-methionine + Tetrahydropteroyltri L glutamate  (cytosol)
   Genes: WP_016130207.1 or IKQ_RS21305

7. S-Adenosyl-L-methionine DNA cytosine-5--methyltransferase (AMETDNAMT)
   S-Adenosyl-L-methionine + DNA cytosine → S-Adenosyl-L-homocysteine + DNA 5-methylcytosine + H+  (cytosol)
   Genes: IKQ_RS23140

8. Adenosylhomocysteinase (AHC), EC 3.3.1.1
   S-Adenosyl-L-homocysteine + H2O ⇌ Adenosine + L-homocysteine  (cytosol)
   Genes: WP_000844904.1 or IKQ_RS09190 or WP_016130255.1 or IKQ_RS01215 or IKQ_RS15830 or WP_000806342.1 or WP_000798735.1 or IKQ_RS15835 or WP_016129374.1 or IKQ_RS28500 or WP_000709523.1 or IKQ_RS22590 or WP_000816790.1 or WP_000934364.1

9. O-Acetyl-L-homoserine acetate-lyase (AHSERL3), EC 2.5.1.49
   O-Acetyl-L-homoserine + Reduced thioredoxin + thiosulfate(2-) ⇌ Acetate + H+ + L-homocysteine + Sulfite + Oxidized thioredoxin  (cytosol)
   Genes: IKQ_RS22580 or IKQ_RS30125

10. cysteine synthase (Thiosulfate) (CYSS3r), EC 2.5.1.47
   O-Acetyl-L-serine + Reduced thioredoxin + thiosulfate(2-) ⇌ Acetate + L-cysteine + H+ + Sulfite + Oxidized thioredoxin  (cytosol)
   Genes: WP_001103865.1 or IKQ_RS10125 or IKQ_RS30870

11. Cysteine Desulfhydrase (CYSDS), EC 4.4.1.1
   L-cysteine + H2O → Hydrogen sulfide + Ammonium + Pyruvate  (cytosol)
   Genes: IKQ_RS23125 or (WP_000122287.1 or WP_001201901.1 or IKQ_RS22585 or WP_001175867.1 or IKQ_RS27645)

12. O-acetylhomoserine (thiol)-lyase (AHSERL2), EC 2.5.1.49
   O-Acetyl-L-homoserine + Hydrogen sulfide → Acetate + H+ + L-homocysteine  (cytosol)
   Genes: 1053249.3.6150.peg

13. Cystathionine Beta-Synthase (CYSTS), EC 4.2.1.22
   L-homocysteine + L-serine → L-cystathionine + H2O  (cytosol)
   Genes: 1053249.3.2011_5.peg or 1053249.3.4706_8.peg or 1053249.3.6294_5.peg

14. Cystathionine G-Lyase (CYSTGL), EC 4.4.1.1
   L-cystathionine + H2O → 2-Oxobutanoate + L-cysteine + Ammonium  (cytosol)
   Genes: IKQ_RS23125

15. O-Acetyl-L-homoserine succinate-lyase (adding cysteine) (METB1), EC 2.5.1.48
   O-Acetyl-L-homoserine + L-cysteine → Acetate + L-cystathionine + H+  (cytosol)
   Genes: 1053249.3.4597.peg

16. cystathionine b-lyase (CYSTL), EC 4.4.1.8
   L-cystathionine + H2O → L-homocysteine + Ammonium + Pyruvate  (cytosol)
   Genes: 1053249.3.4598_18.peg

17. homocysteine S-methyltransferase (HCYSMT), EC 2.1.1.10
   S-Adenosyl-L-methionine + L-homocysteine → S-Adenosyl-L-homocysteine + H+ + L-methionine  (cytosol)
   Genes: 1053249.3.5352.peg

18. S-adenosylhomocysteine nucleosidase reversible (AHCYSNS_r), EC 3.2.2.9
   S-Adenosyl-L-homocysteine + H2O ⇌ Adenine + S-Ribosyl-L-homocysteine  (cytosol)
   Genes: (IKQ_RS23135 or IKQ_RS15405 or IKQ_RS13890 or WP_000859248.1) and (IKQ_RS23135 or IKQ_RS13890 or IKQ_RS15405)

19. S-ribosylhomocysteine cleavage enzyme (RHCCE), EC 4.4.1.21
   S-Ribosyl-L-homocysteine → 4,5-dihydroxy-2,3-pentanedione + L-homocysteine  (cytosol)
   Genes: WP_001141371.1 or IKQ_RS25230

20. Homocysteine Methyltransferase (HCYSMT2), EC 2.1.1.10
   L-homocysteine + S-Methyl-L-methionine → H+ + 2 L-methionine  (cytosol)
   Genes: WP_016130534.1 or IKQ_RS26280

21. methionine g lyase (METGL), EC 4.4.1.11
   H2O + L-methionine → 2-Oxobutanoate + Methanethiol + Ammonium  (cytosol)
   Genes: WP_001046627.1

22. L-methionine methanethiol-lyase (METML)
   L-methionine ⇌ 2-Aminobut-2-enoate + Methanethiol  (cytosol)
   Genes: WP_001046627.1

23. L-methionine-S-oxide reductase, reversible (METSOXR1r), EC 1.8.4.13, 1.8.4.14
   L-Methionine Sulfoxide + Reduced thioredoxin ⇌ H2O + L-methionine + Oxidized thioredoxin  (cytosol)
   Genes: IKQ_RS30265 or IKQ_RS10180

24. Methionine Synthase (METS), EC 2.1.1.13
   5-Methyltetrahydrofolate + L-homocysteine → H+ + L-methionine + 5,6,7,8-Tetrahydrofolate  (cytosol)
   Genes: 1053249.3.4595.peg

25. 5 methyltetrahydropteroyltriglutamate homocysteine S methyltransferase (MTHPTGHM), EC 2.1.1.14
   5 Methyltetrahydropteroyltri L glutamate + L-homocysteine → L-methionine + Tetrahydropteroyltri L glutamate  (cytosol)
   Genes: 1053249.3.4330_18.peg

26. S-adenosyl-L-methionine:(S)-corytuberine N-methyltransferase (AMETNMT)
   S-Adenosyl-L-methionine + (S)-Corytuberine ⇌ S-Adenosyl-L-homocysteine + Magnoflorine  (cytosol)
   Genes: IKQ_RS07280 or WP_000428762.1

27. 3-sulfolactate bisulfite-lyase (SLBSL)
   3-Sulfolactate ⇌ H+ + Pyruvate + Sulfite  (cytosol)
   Genes: WP_016129951.1 or IKQ_RS29025 or WP_016129758.1 or IKQ_RS12680 or WP_016129732.1 or WP_016129873.1 or IKQ_RS05345 or WP_016129344.1 or IKQ_RS16100

28. 3-Mercaptopyruvate:Cyanide Sulfurtransferase (HMR_6515), EC 2.8.1.2
   3-mercaptopyruvate + Sulfite → Pyruvate + thiosulfate(2-)  (cytosol)
   Genes: IKQ_RS21875

29. O-succinylhomoserine lyase reversible (SHSL1r), EC 4.2.99.9
   L-cysteine + O-Succinyl-L-homoserine ⇌ L-cystathionine + H+ + Succinate  (cytosol)
   Genes: IKQ_RS22580 or WP_000103904.1

30. cysteine synthase (CYSS), EC 2.5.1.47
   O-Acetyl-L-serine + Hydrogen sulfide → Acetate + L-cysteine + H+  (cytosol)
   Genes: 1053249.3.2011_5.peg or 1053249.3.4706_8.peg or 1053249.3.6294_5.peg

31. O-succinylhomoserine lyase (H2S), irreversible (SHSL2), EC 4.2.99.9
   Hydrogen sulfide + O-Succinyl-L-homoserine → H+ + L-homocysteine + Succinate  (cytosol)
   Genes: IKQ_RS30125

32. S-adenosyl-L-methionine:S-adenosyl-L-methionine 3-amino-3-carboxypropyltransferase (AMTH3A3CPT)
   3 S-Adenosyl-L-methionine ⇌ 3 5-Methylthioadenosine + 4 H+ + Nicotianamine  (cytosol)
   Genes: IKQ_RS10125 or IKQ_RS30870 or WP_001103865.1

33. homoserine O-trans-acetylase (HSERTA), EC 2.3.1.31
   Acetyl-CoA + L-homoserine ⇌ O-Acetyl-L-homoserine + CoA  (cytosol)
   Genes: 1053249.3.5058.peg

34. homoserine O-succinyltransferase (HSST), EC 2.3.1.46
   L-homoserine + Succinyl-CoA → CoA + O-Succinyl-L-homoserine  (cytosol)
   Genes: 1053249.3.6149.peg

35. O-succinylhomoserine lyase (elimination) (SHSL4)
   H2O + O-Succinyl-L-homoserine → 2-Oxobutanoate + H+ + Ammonium + Succinate  (cytosol)
   Genes: WP_000103904.1 or IKQ_RS22580

36. 3-Mercaptolactate:NAD+ Oxidoreductase (MCLOR), EC 1.1.1.27
   3-Mercaptolactate + NAD+ ⇌ H+ + 3-mercaptopyruvate + NADH  (cytosol)
   Genes: WP_000715316.1 or IKQ_RS28090 or WP_000715333.1 or WP_016130797.1 or IKQ_RS10600 or IKQ_RS25655

37. 3-Mercaptopyruvate Sulfurtransferase (MCPST), EC 2.8.1.2
   hydrogen cyanide + 3-mercaptopyruvate → H+ + Pyruvate + thiocyanate  (cytosol)
   Genes: IKQ_RS21875

38. RE3009C
   Phosphoadenosine phosphosulfate + Reduced thioredoxin → 2 H+ + adenosine 3,5-bismonophosphate(4-) + Sulfite + Oxidized thioredoxin  (cytosol)
   Genes: IKQ_RS08340 and IKQ_RS08340

39. Serine acetyltransferase (EC 2.3.1.30) (SERATi)
   Acetyl-CoA + L-serine → O-Acetyl-L-serine + CoA  (cytosol)
   Genes: 1053249.3.11_1.peg or 1053249.3.4308_3.peg

40. L-Serine Ammonia-Lyase Ec:4.3.1.17 (r0060)
   L-serine → Ammonium + Pyruvate  (cytosol)
   Genes: (IKQ_RS21985 or IKQ_RS26520) and (IKQ_RS26515 or IKQ_RS21990)